AGORA2 Blautia torques ERR1204037: Pyruvate metabolism
Organism: Blautia torques ERR1204037
16 reactions and 21 genes.

reaction | equation | compartment | EC | gene rule | PMID
acetaldehyde dehydrogenase (acetylating) | Acetaldehyde + CoA + NAD+ <=> Acetyl-CoA + H+ + NADH | cytosol | 1.2.1.10 | ERR1204037.contigs.RAST.CDS.1572 | -
Acetyl-CoA:carbon-dioxide ligase (ADP-forming) | Acetyl-CoA + Carboxybiotin-carboxyl-carrier protein => Holocarboxylase (biotin covalent bound to Lys residue of apoC) + Malonyl-CoA | cytosol | 6.4.1.2 | ERR1204037.contigs.RAST.CDS.22 and (ERR1204037.contigs.RAST.CDS.1645 or ERR1204037.contigs.RAST.CDS.22) | -
Pyruvate-flavodoxin oxidoreductase (EC 1.2.7.-) | Acetyl-CoA + CO2 + Reduced ferredoxin <=> CoA + Oxidized ferredoxin + H+ + Pyruvate | cytosol | 1.2.7.1 | ERR1204037.contigs.RAST.CDS.1669 | -
D-Lactate Dehydrogenase | D-lactate + NAD+ <=> H+ + NADH + Pyruvate | cytosol | 1.1.1.28 | ERR1204037.contigs.RAST.CDS.2058 | -
pyruvate formate lyase | CoA + Pyruvate => Acetyl-CoA + Formate | cytosol | 2.3.1.54 | (ERR1204037.contigs.RAST.CDS.2466 or ERR1204037.contigs.RAST.CDS.754) or (ERR1204037.contigs.RAST.CDS.2464 or ERR1204037.contigs.RAST.CDS.753) | -
phosphotransacetylase | Acetyl-CoA + phosphate <=> Acetyl phosphate + CoA | cytosol | 2.3.1.8 | ERR1204037.contigs.RAST.CDS.2192 | -
acetate kinase | Acetate + ATP <=> Acetyl phosphate + ADP | cytosol | 2.7.2.1 | ERR1204037.contigs.RAST.CDS.2191 | -
acylphosphatase (2) | Acetyl phosphate + H2O => Acetate + H+ + phosphate | cytosol | 3.6.1.7 | ERR1204037.contigs.RAST.CDS.381 | -
alcohol dehydrogenase (glycerol) | D-Glyceraldehyde + H+ + NADH <=> Glycerol + NAD+ | cytosol | 1.1.1.1 | ERR1204037.contigs.RAST.CDS.2777 or ERR1204037.contigs.RAST.CDS.1572 or ERR1204037.contigs.RAST.CDS.76 | -
alcohol dehydrogenase (butanol) | butanol + NAD+ <=> Butanal + H+ + NADH | cytosol | 1.1.1.- | ERR1204037.contigs.RAST.CDS.2805 and unknown gene | -
Malic Enzyme (NADP) | L-malate + NADP+ => CO2 + NADPH + Pyruvate | cytosol | 1.1.1.40 | ERR1204037.contigs.RAST.CDS.1419 | -
Methylglyoxal Synthase | Dihydroxyacetone phosphate => methylglyoxal + phosphate | cytosol | 4.2.3.3 | ERR1204037.contigs.RAST.CDS.1907 or ERR1204037.contigs.RAST.CDS.1367 | -
Lactoylglutathione Lyase | Reduced glutathione + methylglyoxal => (R)-S-lactoylglutathionate(1-) | cytosol | 4.4.1.5 | ERR1204037.contigs.RAST.CDS.793 or ERR1204037.contigs.RAST.CDS.2412 | -
Hydroxyacylglutathione Hydrolase | H2O + (R)-S-lactoylglutathionate(1-) => Reduced glutathione + H+ + D-lactate | cytosol | 3.1.2.6 | ERR1204037.contigs.RAST.CDS.217 | -
D-Lactate dehydrogenase irreversible | 2 Ferricytochrome c + D-lactate => 2 Ferrocytochrome C + 2 H+ + Pyruvate | cytosol | 1.1.2.4, 1.1.2.5 | ERR1204037.contigs.RAST.CDS.2058 | -
D-lactate dehydrogenase | D-lactate + Ubiquinone-8 => Pyruvate + Ubiquinol-8 | cytosol | 1.1.2.4 | ERR1204037.contigs.RAST.CDS.2058 | -

Genes: ERR1204037.contigs.RAST.CDS.1572, ERR1204037.contigs.RAST.CDS.22, ERR1204037.contigs.RAST.CDS.1645, ERR1204037.contigs.RAST.CDS.2191, ERR1204037.contigs.RAST.CDS.381, ERR1204037.contigs.RAST.CDS.2777, ERR1204037.contigs.RAST.CDS.76, ERR1204037.contigs.RAST.CDS.2805, ERR1204037.contigs.RAST.CDS.2058, ERR1204037.contigs.RAST.CDS.217, ERR1204037.contigs.RAST.CDS.793, ERR1204037.contigs.RAST.CDS.2412, ERR1204037.contigs.RAST.CDS.1419, ERR1204037.contigs.RAST.CDS.1907, ERR1204037.contigs.RAST.CDS.1367, ERR1204037.contigs.RAST.CDS.2466, ERR1204037.contigs.RAST.CDS.754, ERR1204037.contigs.RAST.CDS.2464, ERR1204037.contigs.RAST.CDS.753, ERR1204037.contigs.RAST.CDS.1669, ERR1204037.contigs.RAST.CDS.2192